beta-Alanine metabolism in Lacticaseibacillus paracasei
Subsystem of Lactobacillus paracasei strain DPC4536 (Tjmoutinho/Lactobacillus), a genome-scale metabolic model of Lacticaseibacillus paracasei. It holds 3 reactions and 4 genes.
The model file names no subsystems; reactions are grouped by the subsystem or pathway that their identifiers have in BiGG, VMH, KEGG or MetaCyc, so a group may be only a fragment of its pathway.

- H2O + N-Acetyl-beta-alanine <-> Acetate + beta-Alanine in the cytosol. N-Acetyl-beta-alanine amidohydrolase (EC 3.5.1.21), encoded by 1597__SBML_DOTsSBML_DOT__peg_._2000 or 1597__SBML_DOTsSBML_DOT__peg_._417.
- NADH + 2 H+ + beta-Alanine <-> H2O + NAD + 3-Aminopropanal in the cytosol. 3-aminopropanal:NAD+ oxidoreductase (EC 1.2.1.-, 1.2.1.19, 1.2.1.3), encoded by 1597__SBML_DOTsSBML_DOT__peg_._2405.
- beta-Alanyl-CoA <-> NH3 + Acrylyl-CoA in the cytosol. beta-alanyl-CoA ammonia-lyase (acryloyl-CoA-forming) (EC 4.3.1.6), encoded by 1597__SBML_DOTsSBML_DOT__peg_._2840.

Genes: 1597__SBML_DOTsSBML_DOT__peg_._2000, 1597__SBML_DOTsSBML_DOT__peg_._417, 1597__SBML_DOTsSBML_DOT__peg_._2840, 1597__SBML_DOTsSBML_DOT__peg_._2405